One subsystem of Path2Models BMID000000140229, a genome-scale metabolic model of Corynebacterium diphtheriae (strain VA01): 14 reactions and 15 genes.
The model assigns no subsystems; reactions are grouped by the KEGG pathway of their KEGG reaction, so a group may be only a fragment of its pathway. Arrows are two-way because the pipeline did not curate directions.

1. 4-(2-carboxyphenyl)-4-oxobutanoyl-CoA dehydratase (cyclizing), EC 4.1.3.36
   H2O + 1,4-dihydroxy-2-naphthoyl-CoA(4-) <=> H(+) + 4-(2'-carboxyphenyl)-4-oxobutyryl-CoA  (intracellular)
   Genes: CDVA01_0314 or MetaCyc_GHYD_328_MONOMER
   KEGG R07263

2. O-Succinylbenzoate:CoA ligase (AMP-forming), EC 6.2.1.26
   diphosphate(3-) + AMP + 4-(2'-carboxyphenyl)-4-oxobutyryl-CoA <=> CoA + 2-succinatobenzoate + ATP  (intracellular)
   Genes: CDVA01_0313 or MetaCyc_GHYD_327_MONOMER
   KEGG R04030

3. (1R,6R)-6-hydroxy-2-succinylcyclohexa-2,4-diene-1-carboxylate hydrolyase (2-succinylbenzoate-forming), EC 4.2.1.113
   2-succinatobenzoate + H2O <=> (1R,6R)-2-(3-carboxylatopropanoyl)-6-hydroxycyclohexa-2,4-diene-1-carboxylate  (intracellular)
   Genes: CDVA01_0315 or MetaCyc_GHYD_329_MONOMER
   KEGG R04031

4. 2-succinyl-6-hydroxy-2,4-cyclohexadiene-1-carboxylate synthase, EC 4.2.99.20
   (1R,6R)-2-(3-carboxylatopropanoyl)-6-hydroxycyclohexa-2,4-diene-1-carboxylate + pyruvate <=> 2-succinyl-5-enolpyruvyl-6-hydroxy-3-cyclohexene-1-carboxylate  (intracellular)
   KEGG R08166

5. 2-succinyl-5-enolpyruvyl-6-hydroxy-3-cyclohexene-1-carboxylate synthase, EC 2.2.1.9
   H(+) + 2-oxoglutarate + isochorismate(2-) <=> CO(2) + 2-succinyl-5-enolpyruvyl-6-hydroxy-3-cyclohexene-1-carboxylate  (intracellular)
   Genes: CDVA01_0316 or MetaCyc_GHYD_330_MONOMER
   KEGG R08165

6. all-trans-polyprenyl diphosphate:1,4-dihydroxy-2-naphthoate polyprenyltransferase, EC 2.5.1.74
   1,4-dihydroxy-2-naphthoate + all-trans-Octaprenyl diphosphate <=> diphosphate(3-) + CO(2) + 2-Demethylmenaquinone  (intracellular)
   Genes: CDVA01_0311
   KEGG R05617

7. S-adenosyl-L-methione:demethylmenaquinone methyltransferase, EC 2.1.1.163
   H(+) + S-adenosyl-L-homocysteine + Menaquinone <=> S-adenosyl-L-methionine + 2-Demethylmenaquinone  (intracellular)
   Genes: CDVA01_0319
   KEGG R04993

8. R06859, EC 2.1.1.163
   H(+) + Phylloquinone + S-adenosyl-L-homocysteine <=> S-adenosyl-L-methionine + demethylphylloquinone  (intracellular)
   Genes: CDVA01_0319
   KEGG R06859

9. R06858, EC 2.5.1.-
   1,4-dihydroxy-2-naphthoate + Phytyl diphosphate <=> diphosphate(3-) + CO(2) + demethylphylloquinone  (intracellular)
   Genes: CDVA01_0311
   KEGG R06858

10. R08774, EC 2.1.1.201
   S-adenosyl-L-homocysteine + 2-Polyprenyl-3-methyl-6-methoxy-1,4-benzoquinone <=> S-adenosyl-L-methionine + 2-Polyprenyl-6-methoxy-1,4-benzoquinone  (intracellular)
   Genes: CDVA01_0319
   KEGG R08774

11. methyltransferase, EC 2.1.1.163, 2.1.1.201
   H(+) + S-adenosyl-L-homocysteine + 2-Octaprenyl-3-methyl-6-methoxy-1,4-benzoquinone <=> S-adenosyl-L-methionine + 6-methoxy-2-octaprenyl-1,4-benzoquinone  (intracellular)
   Genes: CDVA01_0319
   KEGG R04990

12. chorismate hydroxymutase, EC 5.4.4.2, 5.4.99.6
   chorismate(2-) <=> isochorismate(2-)  (intracellular)
   Genes: CDVA01_0987 or MetaCyc_GHYD_1013_MONOMER
   KEGG R01717

13. L-tyrosine:2-oxoglutarate aminotransferase, EC 2.6.1.1, 2.6.1.5, 2.6.1.57, 2.6.1.9
   2-oxoglutarate + L-tyrosine zwitterion <=> 3-(4-hydroxyphenyl)pyruvate + L-glutamate  (intracellular)
   Genes: CDVA01_0133 or CDVA01_1440 or CDVA01_1541
   KEGG R00734

14. 1,4-dihydroxy-2-naphthoyl-CoA hydrolase, EC 3.1.2.28
   H2O + 1,4-dihydroxy-2-naphthoyl-CoA(4-) <=> H(+) + CoA + 1,4-dihydroxy-2-naphthoate  (intracellular)
   KEGG R07262

Subsystem: Ubiquinone and other terpenoid-quinone biosynthesis